AGORA2 Acinetobacter baumannii AYE: Propanoate metabolism
Organism: Acinetobacter baumannii AYE
8 reactions and 10 genes.

1. Acetoacetyl Coenzyme A:Acetate Coa-Transferase (AACOAT), EC 6.2.1.16
   Acetoacetate + ATP + CoA -> Acetoacetyl-CoA + AMP + Diphosphate  (cytosol)
   Genes: (ABAYE_RS16780 or ABAYE_RS11560) or (unknown gene and (ABAYE_RS16780 or ABAYE_RS18250 or ABAYE_RS11560))

2. Acetate Coenzyme A Ligase (ADP-Forming) (ACCOAL), EC 6.2.1.13
   ATP + CoA + Propionate -> ADP + phosphate + Propanoyl-CoA  (cytosol)
   Genes: unknown gene and ABAYE_RS01415

3. 2-Methylcitrate Synthase (MCITS), EC 2.3.3.5
   H2O + Oxaloacetate + Propanoyl-CoA -> 2-methylcitrate(3-) + CoA + H+  (cytosol)
   Genes: ABAYE_RS18815

4. 2-methylcitrate dehydratase (MCITD), EC 4.2.1.79
   2-methylcitrate(3-) -> (Z)-but-2-ene-1,2,3-tricarboxylate + H2O  (cytosol)
   Genes: ABAYE_RS18810

5. 2-Methylisocitrate Dehydratase (MICITDr), EC 4.2.1.99
   (Z)-but-2-ene-1,2,3-tricarboxylate + H2O <-> (2S,3R)-3-hydroxybutane-1,2,3-tricarboxylate  (cytosol)
   Genes: ABAYE_RS07555

6. methylisocitrate lyase (MCITL2), EC 4.1.3.30
   (2S,3R)-3-hydroxybutane-1,2,3-tricarboxylate <-> Pyruvate + Succinate  (cytosol)
   Genes: ABAYE_RS18820

7. Phosphate acetyltransferase (PTA2), EC 2.3.1.8
   phosphate + Propanoyl-CoA -> CoA + Propanoyl phosphate  (cytosol)
   Genes: ABAYE_RS16335

8. Propionate kinase (PPAKr), EC 2.7.2.1
   ADP + Propanoyl phosphate <-> ATP + Propionate  (cytosol)
   Genes: ABAYE_RS16330

Genes: ABAYE_RS16780, ABAYE_RS11560, ABAYE_RS18250, ABAYE_RS01415, ABAYE_RS18810, ABAYE_RS18820, ABAYE_RS18815, ABAYE_RS07555, ABAYE_RS16330, ABAYE_RS16335